Valine, leucine and isoleucine degradation in Dehalobacter sp. CF
Subsystem of Path2Models BMID000000142800, a genome-scale metabolic model of Dehalobacter sp. CF. It holds 10 reactions and 6 genes.
The model assigns no subsystems; reactions are grouped by the KEGG pathway of their KEGG reaction, so a group may be only a fragment of its pathway. Arrows are two-way because the pipeline did not curate directions.

- H2O + L-isoleucine zwitterion + dioxygen <=> NH4(+) + hydrogen peroxide + (S)-3-methyl-2-oxovalerate in the intracellular. L-Isoleucine:oxygen oxidoreductase (deaminating) (EC 1.4.3.2), encoded by DCF50_p965. KEGG R02197.
- 2-oxoglutarate + L-isoleucine zwitterion <=> (S)-3-methyl-2-oxovalerate + L-glutamate in the intracellular. L-Isoleucine:2-oxoglutarate aminotransferase (EC 2.6.1.42, 2.6.1.67), encoded by DCF50_p965. KEGG R02199.
- 2 H(+) + (S)-3-methyl-2-oxovalerate + Thiamine diphosphate <=> CO(2) + 2-Methyl-1-hydroxybutyl-TPP in the intracellular. R07603 (EC 1.2.4.4), encoded by DCF50_p216. KEGG R07603.
- H(+) + [Dihydrolipoyllysine-residue (2-methylpropanoyl)transferase] S-(2-methylbutanoyl)dihydrolipoyllysine + Thiamine diphosphate <=> 2-Methyl-1-hydroxybutyl-TPP + Enzyme N6-(lipoyl)lysine in the intracellular. R07604 (EC 1.2.4.4), encoded by DCF50_p216. KEGG R07604.
- H(+) + NADH(2-) + Enzyme N6-(lipoyl)lysine <=> dihydrolipoylprotein + NAD(+) in the intracellular. enzyme N6-(dihydrolipoyl)lysine:NAD+ oxidoreductase (EC 1.8.1.4), encoded by DCF50_p216 or DCF50_p978 or DCF50_p979 or DCF50_p980 or DCF50_p981. KEGG R07618.
- dihydrolipoylprotein + 2-methylbutanoyl-CoA <=> CoA + [Dihydrolipoyllysine-residue (2-methylpropanoyl)transferase] S-(2-methylbutanoyl)dihydrolipoyllysine in the intracellular. (S)-2-methylbutanoyl-CoA:enzyme N6-(dihydrolipoyl)lysine S-(2-methylbutanoyl)transferase (EC 2.3.1.168), encoded by DCF50_p216. KEGG R03174.
- H(+) + NADH(2-) + NH4(+) + 4-methyl-2-oxopentanoate <=> L-leucine zwitterion + H2O + NAD(+) in the intracellular. L-leucine:NAD+ oxidoreductase (deaminating) (EC 1.4.1.9), encoded by DCF50_p965. KEGG R01088.
- 4-methyl-2-oxopentanoate + L-glutamate <=> L-leucine zwitterion + 2-oxoglutarate in the intracellular. L-Leucine:2-oxoglutarate aminotransferase (EC 2.6.1.42, 2.6.1.6, 2.6.1.67), encoded by DCF50_p965. KEGG R01090.
- 3-methyl-2-oxobutanoate + L-glutamate <=> L-valine zwitterion + 2-oxoglutarate in the intracellular. L-Valine:2-oxoglutarate aminotransferase (EC 2.6.1.42, 2.6.1.6), encoded by DCF50_p965. KEGG R01214.
- H(+) + NADH(2-) + NH4(+) + 3-methyl-2-oxobutanoate <=> L-valine zwitterion + H2O + NAD(+) in the intracellular. L-Valine:NAD+ oxidoreductase(deaminating) (EC 1.4.1.23, 1.4.1.9), encoded by DCF50_p965. KEGG R01434.

Genes: DCF50_p216, DCF50_p978, DCF50_p979, DCF50_p980, DCF50_p981, DCF50_p965